One subsystem of Model Exported from COBRA Toolbox (emilpaulitz/PCM), a genome-scale metabolic model of an organism or community that the file does not name: 3 reactions and 3 genes.

- beta-Carotene <-> 9-cis-beta-Carotene in the chloroplast. beta-carotene 9-cis-all-trans isomerase (EC 5.2.1.14), encoded by At1g03055.
- O2, oxygen + 9-cis-beta-Carotene <-> 9-cis-10'-Apo-beta-carotenal + beta-Ionone in the chloroplast. 9-cis-beta-carotene:O2 oxidoreductase (9',10'-cleaving) (EC 1.13.11.68), encoded by At2g44990.
- 2 O2, oxygen + 9-cis-10'-Apo-beta-carotenal <-> Carlactone + (2E,4E,6E)-7-Hydroxy-4-methylhepta-2,4,6-trienal in the chloroplast. 9-cis-10'-apo-beta-carotenal:O2 oxidoreductase (14,15-cleaving, carlactone-forming) (EC 1.13.11.69), encoded by At4g32810.

Subsystem: MetaCyc:5-deoxystrigol biosynthesis